One subsystem of SRR9220163.asm1 (Gibbons-Lab/2021_microbiome_course_data), a genome-scale metabolic model of an organism or community that the file does not name: 11 reactions.
The model file names no subsystems; reactions are grouped by the subsystem or pathway that their identifiers have in BiGG, VMH, KEGG or MetaCyc, so a group may be only a fragment of its pathway.

- 1,4-alpha-D-glucan [extracellular space] -> 1,4-alpha-D-glucan [periplasm]. 1,4-alpha-D-glucan transport via diffusion (extracellular to periplasm) irreversible (EC 2.4.1.161), no gene assigned.
- 5-Aminopentanoate [extracellular space] <-> 5-Aminopentanoate [periplasm]. D amino valeric acid transport via diffusion  extracellular to periplasm, no gene assigned.
- Cellulose (n=4 repeating units) [periplasm] -> Cellulose (n=4 repeating units) [extracellular space]. Cellulose export system, no gene assigned.
- Fe(III)dicitrate [extracellular space] + H+ [periplasm] -> Fe(III)dicitrate [periplasm] + H+ [cytosol]. Ferric-dicitrate transport via ton system (extracellular), no gene assigned.
- Fe-enterobactin [extracellular space] + H+ [periplasm] -> Fe-enterobactin [periplasm] + H+ [cytosol]. Fe-enterobactin transport via ton system (extracellular), no gene assigned.
- Hexadecanoate (n-C16:0) [extracellular space] -> Hexadecanoate (n-C16:0) [periplasm]. Hexadecanoate transport via facilitated irreversible diffusion (extracellular to periplasm), no gene assigned.
- Maltose [extracellular space] -> Maltose [periplasm]. MaltoseMaltotriose transport via diffusion (extracellular to periplasm) irreversible, no gene assigned.
- Octadecanoate (n-C18:0) [extracellular space] -> Octadecanoate (n-C18:0) [periplasm]. Octadecanoate transport via facilitated irreversible diffusion (extracellular to periplasm), no gene assigned.
- Octadecenoate (n-C18:1) [extracellular space] -> Octadecenoate (n-C18:1) [periplasm]. Octadecenoate (n-C18:1) transport via facilitated irreversible diffusion (extracellular to periplasm), no gene assigned.
- H+ [periplasm] + Salmochelin-S4-Fe-III [extracellular space] -> H+ [cytosol] + Salmochelin-S4-Fe-III [periplasm]. Salmochelin S4 Fe III transport via ton system extracellular, no gene assigned.
- Tetradecanoate (n-C14:0) [extracellular space] -> Tetradecanoate (n-C14:0) [periplasm]. Tetradecanoate transport via facilitated irreversible diffusion (extracellular to periplasm), no gene assigned.

Subsystem: Transport, Outer Membrane